One subsystem of BIFADO (epalanques/MSBHH), a genome-scale metabolic model of an organism or community that the file does not name: 5 reactions and 2 genes.

1. 1,4-dihydroxy-2-naphthoate octaprenyltransferase, EC 2.5.1.74
   H+ + 1,4-Dihydroxy-2-naphthoate_C11H7O4 + all-trans-Octaprenyl diphosphate_C40H65O7P2 -> CO2_CO2 + Diphosphate_H4O7P2 + 2-Demethylmenaquinol 8_C50H72O2  (cytosol)
   Genes: BIFADO_00640

2. 2-Octaprenylphenol hydroxylase
   2-Octaprenylphenol_C46H70O + 0.5 O2_O2 -> 2-Octaprenyl-6-hydroxyphenol_C46H70O2  (cytosol)
   Genes: BIFADO_00316

3. 2-Octaprenylphenol hydroxylase (anaerobic)
   2 ATP_C10H16N5O13P3 + 3 H2O_H2O + NAD+_C21H27N7O14P2 + 2-Octaprenylphenol_C46H70O -> 2 ADP_C10H15N5O10P2 + 3 H+ + 2 Phosphate_H3O4P + NADH_C21H29N7O14P2 + 2-Octaprenyl-6-hydroxyphenol_C46H70O2  (cytosol)
   Genes: BIFADO_00316

4. 2-octaprenyl-6-methoxyphenol hydroxylase (anaerobic)
   2 ATP_C10H16N5O13P3 + 3 H2O_H2O + NAD+_C21H27N7O14P2 + 2-Octaprenyl-6-methoxyphenol_C47H72O2 -> 2 ADP_C10H15N5O10P2 + 3 H+ + 2 Phosphate_H3O4P + NADH_C21H29N7O14P2 + 2-Octaprenyl-6-methoxy-1,4-benzoquinol_C47H72O3  (cytosol)
   Genes: BIFADO_00316

5. 2-Octaprenyl-3-methyl-6-methoxy-1,4-benzoquinol hydroxylase (anaerobic)
   2 ATP_C10H16N5O13P3 + 3 H2O_H2O + NAD+_C21H27N7O14P2 + 2-Octaprenyl-3-methyl-6-methoxy- 1,4-benzoquinol_C48H74O3 -> 2 ADP_C10H15N5O10P2 + 3 H+ + 2 Phosphate_H3O4P + NADH_C21H29N7O14P2 + 2-Octaprenyl-3-methyl-5-hydroxy-6-methoxy-1,4-benzoquinol_C48H74O4  (cytosol)
   Genes: BIFADO_00316

Genes: BIFADO_00640, BIFADO_00316

Subsystem: Ubiquinone and other terpenoid-quinone biosynthesis